282402.5 (emmamglass/ProbioticsAndWomensHealth): Histidine metabolism
Organism: Prevotella multiformis
7 reactions and 6 genes.
The model file names no subsystems; reactions are grouped by the subsystem or pathway that their identifiers have in BiGG, VMH, KEGG or MetaCyc, so a group may be only a fragment of its pathway.
Identifiers like pmz:HMPREF0659_A6720 are KEGG genes, often of other species, which seem to stand in for this genome's matching genes.

reaction | equation | compartment | EC | gene rule | PMID
4-imidazolone-5-propanoate amidohydrolase | 4-Imidazolone-5-propanoate + H2O => N-Formimino-L-glutamate | cytosol | 3.5.2.7 | pmz:HMPREF0659_A6720 | -
5-Formiminotetrahydrofolate:L-glutamate N-formiminotransferase | 5-Formiminotetrahydrofolate + L-Glutamate <=> Tetrahydrofolate + N-Formimino-L-glutamate | cytosol | 2.1.2.5 | pdn:HMPREF9137_1323 | -
Histidinol dehydrogenase | L-Histidinol + NAD <=> NADH + H+ + L-Histidinal | cytosol | 1.1.1.23 | tpi:TREPR_3204 | -
Histidinal dehydrogenase | L-Histidinal + H2O + NAD <=> NADH + 2 H+ + L-Histidine | cytosol | 1.1.1.23 | tpi:TREPR_3204 | -
L-Histidine Ammonia-Lyase (Urocanate-Forming) | L-Histidine => Urocanate + NH3 | cytosol | 4.3.1.3 | pdn:HMPREF9137_1321 | -
4,5-Dihydro-4-oxo-5-imidazolepropanoate hydro-lyase | 4-Imidazolone-5-propanoate <=> H2O + Urocanate | cytosol | 4.2.1.49 | pdn:HMPREF9137_1322 | -
5-Amino-2-oxopentanoate:2-oxoglutarate aminotransferase | imidazole acetol-phosphate + L-Glutamate <=> L-histidinol-phosphate + 2-Oxoglutarate | cytosol | 2.6.1.9 | pdn:HMPREF9137_2315 | -

Genes: pmz:HMPREF0659_A6720, pdn:HMPREF9137_1321, tpi:TREPR_3204, pdn:HMPREF9137_2315, pdn:HMPREF9137_1323, pdn:HMPREF9137_1322